One subsystem of 824.5 (emmamglass/Bacterial_Pathogens_GENRE_Database), a genome-scale metabolic model of Campylobacter gracilis: 8 reactions and 6 genes.
The model file names no subsystems; reactions are grouped by the subsystem or pathway that their identifiers have in BiGG, VMH, KEGG or MetaCyc, so a group may be only a fragment of its pathway.
Gene identifiers with a prefix, such as cgra:CGRAC_0439, appear to be sequence matches in KEGG and can belong to other species.

- 4-(Phosphonooxy)-threonine + 2-Oxoglutarate ⇌ 2-Oxo-3-hydroxy-4-phosphobutanoate + L-Glutamate in the cytosol. O-Phospho-4-hydroxy-L-threonine:2-oxoglutarate aminotransferase (EC 2.6.1.52), encoded by cgra:CGRAC_0439.
- H2O + 4-(Phosphonooxy)-threonine → 4-Hydroxy-L-threonine + Phosphate in the cytosol. O-Phospho-4-hydroxy-L-threonine phospho-lyase (adding water) (EC 4.2.3.1), encoded by cgra:CGRAC_0192 or cgra:CGRAC_0910.
- Pyridoxol + ATP ⇌ Pyridoxine phosphate + ADP + H+ in the cytosol. 2.7.1.35 (Plastidal) (EC 2.7.1.-), encoded by cgra:CGRAC_2062 or rsk:RSKD131_0231.
- PM + ATP ⇌ Pyridoxamine phosphate + ADP + H+ in the cytosol. 2.7.1.35 (Plastidal), encoded by cgra:CGRAC_2062 or rsk:RSKD131_0231.
- NAD + 4-(Phosphonooxy)-threonine ⇌ 2-Amino-3-oxo-4-phosphonooxybutyrate + NADH + H+ in the cytosol. NAD-dependent threonine 4-phosphate dehydrogenase (EC 1.1.1.262), encoded by rhj:HZY79_12550.
- H+ + 2-Amino-3-oxo-4-phosphonooxybutyrate → 3-Amino-2-oxopropyl phosphate + CO2 in the cytosol. rxn05116, encoded by rhj:HZY79_12550.
- Pyridoxol + NADP ⇌ NADPH + H+ + Pyridoxal in the cytosol. Pyridoxine:NADP+ 4-oxidoreductase (EC 1.1.1.65), no gene assigned.
- Pyridoxal + ATP ⇌ Pyridoxal phosphate + ADP + H+ in the cytosol. Rxnbwi-11.D (EC 2.7.1.35), encoded by cgra:CGRAC_2062 or rsk:RSKD131_0231.

Subsystem: Vitamin B6 metabolism